A KEGG organism pathway
Organism: Methylobacterium nodulans (Prokaryotes > Bacteria > Alphaproteobacteria > Methylobacterium) (part 5 of 10)
Derived from the reference map by orthology, which does not show that the pathway is active here.

Reaction sequence 70
(3) 2-(1,2-Epoxy-1,2-dihydrophenyl)acetyl-CoA <=> 2-Oxepin-2(3H)-ylideneacetyl-CoA (R09837, EC 5.3.3.18). Catalysed by 2-(1,2-epoxy-1,2-dihydrophenyl)acetyl-CoA isomerase: Mnod_3363, Mnod_5524.
(4) 2-Oxepin-2(3H)-ylideneacetyl-CoA <=> 3-Oxo-5,6-dehydrosuberyl-CoA semialdehyde. 2-Oxepin-2(3H)-ylideneacetyl-CoA + H2O <=> 3-Oxo-5,6-dehydrosuberyl-CoA semialdehyde (R09836, EC 3.3.2.12). Catalysed by oxepin-CoA hydrolase / 3-oxo-5,6-dehydrosuberyl-CoA semialdehyde dehydrogenase: Mnod_3359.
(5) 3-Oxo-5,6-dehydrosuberyl-CoA semialdehyde <=> 3-Oxo-5,6-dehydrosuberyl-CoA. 3-Oxo-5,6-dehydrosuberyl-CoA semialdehyde + NADP+ + H2O <=> 3-Oxo-5,6-dehydrosuberyl-CoA + NADPH + H+ (R09820, EC 1.2.1.91). Catalysed by oxepin-CoA hydrolase / 3-oxo-5,6-dehydrosuberyl-CoA semialdehyde dehydrogenase: Mnod_3359.
(6) 3-Oxo-5,6-dehydrosuberyl-CoA <=> 5-Carboxy-2-pentenoyl-CoA. 3-Oxo-5,6-dehydrosuberyl-CoA + CoA <=> 5-Carboxy-2-pentenoyl-CoA + Acetyl-CoA (R09839, EC 2.3.1.223). Catalysed by 2-(1,2-epoxy-1,2-dihydrophenyl)acetyl-CoA isomerase: Mnod_3363, Mnod_5524.
(7) 5-Carboxy-2-pentenoyl-CoA <=> (3S)-3-Hydroxyadipyl-CoA. 5-Carboxy-2-pentenoyl-CoA + H2O <=> (3S)-3-Hydroxyadipyl-CoA (R06942, EC 4.2.1.17). Catalysed by enoyl-CoA hydratase: Mnod_0153; 3-hydroxyacyl-CoA dehydrogenase / enoyl-CoA hydratase / 3-hydroxybutyryl-CoA epimerase: Mnod_5242.
(8) (3S)-3-Hydroxyadipyl-CoA <=> 3-Oxoadipyl-CoA. (3S)-3-Hydroxyadipyl-CoA + NAD+ <=> 3-Oxoadipyl-CoA + NADH + H+ (R06941, EC 1.1.1.157, 1.1.1.35). Catalysed by 3-hydroxybutyryl-CoA dehydrogenase: Mnod_0462, Mnod_5261; 3-hydroxyacyl-CoA dehydrogenase / enoyl-CoA hydratase / 3-hydroxybutyryl-CoA epimerase: Mnod_5242.
(9) 3-Oxoadipyl-CoA <=> Succinyl-CoA. Succinyl-CoA + Acetyl-CoA <=> CoA + 3-Oxoadipyl-CoA (R00829, EC 2.3.1.16). Catalysed by acetyl-CoA acyltransferase: Mnod_5443.

Reaction sequence 71 (genes listed for only part of it)
(1) GTP <=> 2,5-Diamino-6-(5-phospho-D-ribosylamino)pyrimidin-4(3H)-one. GTP + 4 H2O <=> Formate + 2,5-Diamino-6-(5-phospho-D-ribosylamino)pyrimidin-4(3H)-one + 2 Orthophosphate (R00425, EC 3.5.4.25). Catalysed by GTP cyclohydrolase II: Mnod_0250; 3,4-dihydroxy 2-butanone 4-phosphate synthase / GTP cyclohydrolase II: Mnod_1874.
(2) 2,5-Diamino-6-(5-phospho-D-ribosylamino)pyrimidin-4(3H)-one <=> 5-Amino-6-(5'-phosphoribosylamino)uracil. 2,5-Diamino-6-(5-phospho-D-ribosylamino)pyrimidin-4(3H)-one + H2O <=> 5-Amino-6-(5'-phosphoribosylamino)uracil + Ammonia (R03459, EC 3.5.4.26). Catalysed by diaminohydroxyphosphoribosylaminopyrimidine deaminase / 5-amino-6-(5-phosphoribosylamino)uracil reductase: Mnod_0251, Mnod_5295.
(3) 5-Amino-6-(5'-phosphoribosylamino)uracil <=> 5-Amino-6-(5'-phospho-D-ribitylamino)uracil. 5-Amino-6-(5'-phospho-D-ribitylamino)uracil + NADP+ <=> 5-Amino-6-(5'-phosphoribosylamino)uracil + NADPH + H+ (R03458, EC 1.1.1.193). Catalysed by diaminohydroxyphosphoribosylaminopyrimidine deaminase / 5-amino-6-(5-phosphoribosylamino)uracil reductase: Mnod_0251, Mnod_5295.
(4) 5-Amino-6-(5'-phospho-D-ribitylamino)uracil <=> 5-Amino-6-(1-D-ribitylamino)uracil. Reaction R07280. No gene is listed for this step.
(5) New starting compound: D-Ribulose 5-phosphate <=> L-3,4-Dihydroxybutan-2-one 4-phosphate. D-Ribulose 5-phosphate <=> L-3,4-Dihydroxybutan-2-one 4-phosphate + Formate (R07281, EC 4.1.99.12). Catalysed by 3,4-dihydroxy 2-butanone 4-phosphate synthase / GTP cyclohydrolase II: Mnod_1874.
(6) 5-Amino-6-(1-D-ribitylamino)uracil + L-3,4-Dihydroxybutan-2-one 4-phosphate <=> 6,7-Dimethyl-8-(D-ribityl)lumazine. 5-Amino-6-(1-D-ribitylamino)uracil + L-3,4-Dihydroxybutan-2-one 4-phosphate <=> 6,7-Dimethyl-8-(D-ribityl)lumazine + 2 H2O + Orthophosphate (R04457, EC 2.5.1.78). Catalysed by 6,7-dimethyl-8-ribityllumazine synthase: Mnod_7539.
(7) 6,7-Dimethyl-8-(D-ribityl)lumazine <=> Riboflavin. 2 6,7-Dimethyl-8-(D-ribityl)lumazine <=> Riboflavin + 5-Amino-6-(1-D-ribitylamino)uracil (R00066, EC 2.5.1.9). Catalysed by riboflavin synthase: Mnod_5294.
(8) Riboflavin <=> FMN. ATP + Riboflavin <=> ADP + FMN (R00549, EC 2.7.1.26). Catalysed by riboflavin kinase / FMN adenylyltransferase: Mnod_0389.
(9) FMN <=> FAD. ATP + FMN <=> Diphosphate + FAD (R00161, EC 2.7.7.2). Catalysed by riboflavin kinase / FMN adenylyltransferase: Mnod_0389.

Reaction sequence 72
(1) ADP <=> dADP. dADP + Thioredoxin disulfide + H2O <=> Thioredoxin + ADP (R02017, EC 1.17.4.1). Catalysed by ribonucleoside-diphosphate reductase alpha chain: Mnod_6038.
(2) dADP <=> dATP. ATP + dADP <=> ADP + dATP (R01137, EC 2.7.4.6). Catalysed by nucleoside-diphosphate kinase: Mnod_4923.
(3) New starting compound: GDP <=> dGDP. dGDP + Thioredoxin disulfide + H2O <=> GDP + Thioredoxin (R02019, EC 1.17.4.1). Catalysed by ribonucleoside-diphosphate reductase alpha chain: Mnod_6038.
(4) dGDP <=> dGTP. ATP + dGDP <=> ADP + dGTP (R01857, EC 2.7.4.6). Catalysed by nucleoside-diphosphate kinase: Mnod_4923.
(5) New starting compound: CDP <=> dCDP. dCDP + Thioredoxin disulfide + H2O <=> Thioredoxin + CDP (R02024, EC 1.17.4.1). Catalysed by ribonucleoside-diphosphate reductase alpha chain: Mnod_6038.
(6) dCDP <=> dCTP. ATP + dCDP <=> ADP + dCTP (R02326, EC 2.7.4.6). Catalysed by nucleoside-diphosphate kinase: Mnod_4923.
(7) New starting compound: UDP <=> dUDP. dUDP + Thioredoxin disulfide + H2O <=> Thioredoxin + UDP (R02018, EC 1.17.4.1). Catalysed by ribonucleoside-diphosphate reductase alpha chain: Mnod_6038.
(8) dUDP <=> dUTP. ATP + dUDP <=> ADP + dUTP (R02331, EC 2.7.4.6). Catalysed by nucleoside-diphosphate kinase: Mnod_4923.

Reaction sequence 73 (genes listed for only part of it)
(1) D-Glyceraldehyde 3-phosphate + Pyruvate <=> 1-Deoxy-D-xylulose 5-phosphate. Pyruvate + D-Glyceraldehyde 3-phosphate <=> 1-Deoxy-D-xylulose 5-phosphate + CO2 (R05636, EC 2.2.1.7). Catalysed by 1-deoxy-D-xylulose-5-phosphate synthase: Mnod_6796, Mnod_7141.
(2) 1-Deoxy-D-xylulose 5-phosphate <=> 2-C-Methyl-D-erythritol 4-phosphate. 2-C-Methyl-D-erythritol 4-phosphate + NADP+ <=> 1-Deoxy-D-xylulose 5-phosphate + NADPH + H+ (R05688, EC 1.1.1.267). Catalysed by 1-deoxy-D-xylulose-5-phosphate reductoisomerase: Mnod_1533.
(3) 2-C-Methyl-D-erythritol 4-phosphate <=> 4-(Cytidine 5'-diphospho)-2-C-methyl-D-erythritol. 2-C-Methyl-D-erythritol 4-phosphate + CTP <=> 4-(Cytidine 5'-diphospho)-2-C-methyl-D-erythritol + Diphosphate (R05633, EC 2.7.7.60). Catalysed by 2-C-methyl-D-erythritol 4-phosphate cytidylyltransferase / 2-C-methyl-D-erythritol 2,4-cyclodiphosphate synthase: Mnod_6536.
(4) 4-(Cytidine 5'-diphospho)-2-C-methyl-D-erythritol <=> 2-Phospho-4-(cytidine 5'-diphospho)-2-C-methyl-D-erythritol. 4-(Cytidine 5'-diphospho)-2-C-methyl-D-erythritol + ATP <=> 2-Phospho-4-(cytidine 5'-diphospho)-2-C-methyl-D-erythritol + ADP (R05634, EC 2.7.1.148). Catalysed by 4-diphosphocytidyl-2-C-methyl-D-erythritol kinase: Mnod_4379.
(5) 2-Phospho-4-(cytidine 5'-diphospho)-2-C-methyl-D-erythritol <=> 2-C-Methyl-D-erythritol 2,4-cyclodiphosphate. 2-Phospho-4-(cytidine 5'-diphospho)-2-C-methyl-D-erythritol <=> 2-C-Methyl-D-erythritol 2,4-cyclodiphosphate + CMP (R05637, EC 4.6.1.12). Catalysed by 2-C-methyl-D-erythritol 4-phosphate cytidylyltransferase / 2-C-methyl-D-erythritol 2,4-cyclodiphosphate synthase: Mnod_6536.
(6) 2-C-Methyl-D-erythritol 2,4-cyclodiphosphate <=> 1-Hydroxy-2-methyl-2-butenyl 4-diphosphate. 2-C-Methyl-D-erythritol 2,4-cyclodiphosphate + 2 Reduced ferredoxin <=> 1-Hydroxy-2-methyl-2-butenyl 4-diphosphate + H2O + 2 Oxidized ferredoxin (R08689, EC 1.17.7.1). Catalysed by (E)-4-hydroxy-3-methylbut-2-enyl-diphosphate synthase: Mnod_5356. Alternatively: 1-Hydroxy-2-methyl-2-butenyl 4-diphosphate + H2O + Oxidized flavodoxin <=> 2-C-Methyl-D-erythritol 2,4-cyclodiphosphate + Reduced flavodoxin (R10859, EC 1.17.7.3). Catalysed by (E)-4-hydroxy-3-methylbut-2-enyl-diphosphate synthase: Mnod_5356.
(7) 1-Hydroxy-2-methyl-2-butenyl 4-diphosphate <=> Isopentenyl diphosphate. 1-Hydroxy-2-methyl-2-butenyl 4-diphosphate + 2 Reduced ferredoxin + 2 H+ <=> Isopentenyl diphosphate + 2 Oxidized ferredoxin + H2O (R05884, EC 1.17.7.4). Catalysed by 4-hydroxy-3-methylbut-2-en-1-yl diphosphate reductase: Mnod_7157, Mnod_7260.
(8) Isopentenyl diphosphate <=> Dimethylallyl diphosphate. Reaction R01123. No gene is listed for this step.

Reaction sequence 74 (genes listed for only part of it)
(1) Malonyl-[acyl-carrier protein] <=> Malonyl-[acp] methyl ester. Reaction R09543. No gene is listed for this step.
(2) Malonyl-[acp] methyl ester <=> 3-Ketoglutaryl-[acp] methyl ester. Malonyl-[acp] methyl ester + Malonyl-[acyl-carrier protein] <=> 3-Ketoglutaryl-[acp] methyl ester + CO2 + Acyl-carrier protein (R10115, EC 2.3.1.179, 2.3.1.41). Catalysed by 3-oxoacyl-[acyl-carrier-protein] synthase I: Mnod_0383; 3-oxoacyl-[acyl-carrier-protein] synthase II: Mnod_1865, Mnod_1866, Mnod_2784, Mnod_8536.
(3) 3-Ketoglutaryl-[acp] methyl ester <=> 3-Hydroxyglutaryl-[acp] methyl ester. 3-Ketoglutaryl-[acp] methyl ester + NADPH + H+ <=> 3-Hydroxyglutaryl-[acp] methyl ester + NADP+ (R10116, EC 1.1.1.100). Catalysed by 3-oxoacyl-[acyl-carrier protein] reductase: Mnod_1050, Mnod_1864, Mnod_2786, Mnod_3752, Mnod_6725, Mnod_7299, Mnod_8559.
(4) 3-Hydroxyglutaryl-[acp] methyl ester <=> Enoylglutaryl-[acp] methyl ester. 3-Hydroxyglutaryl-[acp] methyl ester <=> Enoylglutaryl-[acp] methyl ester + H2O (R10117, EC 4.2.1.59). Catalysed by 3-hydroxyacyl-[acyl-carrier-protein] dehydratase: Mnod_1529, Mnod_1867.
(5) Enoylglutaryl-[acp] methyl ester <=> Glutaryl-[acp] methyl ester. Enoylglutaryl-[acp] methyl ester + NADPH + H+ <=> Glutaryl-[acp] methyl ester + NADP+ (R10118, EC 1.3.1.10). Catalysed by enoyl-[acyl-carrier protein] reductase I: Mnod_0384, Mnod_0682, Mnod_6912.
(6) Glutaryl-[acp] methyl ester <=> 3-Ketopimeloyl-[acp] methyl ester. Glutaryl-[acp] methyl ester + Malonyl-[acyl-carrier protein] <=> 3-Ketopimeloyl-[acp] methyl ester + CO2 + Acyl-carrier protein (R10119, EC 2.3.1.179, 2.3.1.41). Catalysed by 3-oxoacyl-[acyl-carrier-protein] synthase I: Mnod_0383; 3-oxoacyl-[acyl-carrier-protein] synthase II: Mnod_1865, Mnod_1866, Mnod_2784, Mnod_8536.
(7) 3-Ketopimeloyl-[acp] methyl ester <=> 3-Hydroxypimeloyl-[acp] methyl ester. 3-Ketopimeloyl-[acp] methyl ester + NADPH + H+ <=> 3-Hydroxypimeloyl-[acp] methyl ester + NADP+ (R10120, EC 1.1.1.100). Catalysed by 3-oxoacyl-[acyl-carrier protein] reductase: Mnod_1050, Mnod_1864, Mnod_2786, Mnod_3752, Mnod_6725, Mnod_7299, Mnod_8559.
(8) 3-Hydroxypimeloyl-[acp] methyl ester <=> Enoylpimeloyl-[acp] methyl ester. 3-Hydroxypimeloyl-[acp] methyl ester <=> Enoylpimeloyl-[acp] methyl ester + H2O (R10121, EC 4.2.1.59). Catalysed by 3-hydroxyacyl-[acyl-carrier-protein] dehydratase: Mnod_1529, Mnod_1867.
(9) Enoylpimeloyl-[acp] methyl ester <=> Pimeloyl-[acyl-carrier protein] methyl ester. Enoylpimeloyl-[acp] methyl ester + NADPH + H+ <=> Pimeloyl-[acyl-carrier protein] methyl ester + NADP+ (R10122, EC 1.3.1.10). Catalysed by enoyl-[acyl-carrier protein] reductase I: Mnod_0384, Mnod_0682, Mnod_6912.
(10) Pimeloyl-[acyl-carrier protein] methyl ester <=> Pimeloyl-[acyl-carrier protein]. Reaction R09725. No gene is listed for this step.

Reaction sequence 75
(1) L-Glutamine <=> Carbamoyl phosphate. 2 ATP + L-Glutamine + HCO3- + H2O <=> 2 ADP + Orthophosphate + L-Glutamate + Carbamoyl phosphate (R00575, EC 6.3.5.5). Catalysed by carbamoyl-phosphate synthase large subunit: Mnod_4422; carbamoyl-phosphate synthase small subunit: Mnod_4526.
(2) Carbamoyl phosphate <=> N-Carbamoyl-L-aspartate. Carbamoyl phosphate + L-Aspartate <=> Orthophosphate + N-Carbamoyl-L-aspartate (R01397, EC 2.1.3.2). Catalysed by aspartate carbamoyltransferase catalytic subunit: Mnod_3310.
(3) N-Carbamoyl-L-aspartate <=> (S)-Dihydroorotate. (S)-Dihydroorotate + H2O <=> N-Carbamoyl-L-aspartate (R01993, EC 3.5.2.3). Catalysed by dihydroorotase: Mnod_0692, Mnod_3311.
(4) (S)-Dihydroorotate <=> Orotate. (S)-Dihydroorotate + Quinone <=> Orotate + Hydroquinone (R01868, EC 1.3.5.2). Catalysed by dihydroorotate dehydrogenase: Mnod_4535.
(5) Orotate + 5-Phospho-alpha-D-ribose 1-diphosphate <=> Orotidine 5'-phosphate. Orotidine 5'-phosphate + Diphosphate <=> Orotate + 5-Phospho-alpha-D-ribose 1-diphosphate (R01870, EC 2.4.2.10). Catalysed by orotate phosphoribosyltransferase: Mnod_0034.
(6) Orotidine 5'-phosphate <=> UMP. Orotidine 5'-phosphate <=> UMP + CO2 (R00965, EC 4.1.1.23). Catalysed by orotidine-5'-phosphate decarboxylase: Mnod_4816.

Reaction sequence 76 (genes listed for only part of it)
(1) Chorismate <=> 4-Hydroxybenzoate. Reaction R01302. No gene is listed for this step.
(2) 4-Hydroxybenzoate + all-trans-Polyprenyl diphosphate <=> 4-Hydroxy-3-polyprenylbenzoate. all-trans-Polyprenyl diphosphate + 4-Hydroxybenzoate <=> 4-Hydroxy-3-polyprenylbenzoate + Diphosphate (R05000, EC 2.5.1.39). Catalysed by 4-hydroxybenzoate polyprenyltransferase: Mnod_0363.
(3) 4-Hydroxy-3-polyprenylbenzoate <=> 2-Polyprenylphenol. 2-Polyprenylphenol + CO2 <=> 4-Hydroxy-3-polyprenylbenzoate (R04985, EC 4.1.1.98). Catalysed by flavin prenyltransferase: Mnod_3303.
(4) 2-Polyprenylphenol <=> 2-Polyprenyl-6-hydroxyphenol. Reaction R08768. No gene is listed for this step.
(5) 2-Polyprenyl-6-hydroxyphenol <=> 2-Polyprenyl-6-methoxyphenol. 2-Polyprenyl-6-hydroxyphenol + S-Adenosyl-L-methionine <=> 2-Polyprenyl-6-methoxyphenol + S-Adenosyl-L-homocysteine (R08769, EC 2.1.1.222). Catalysed by 2-polyprenyl-6-hydroxyphenyl methylase / 3-demethylubiquinone-9 3-methyltransferase: Mnod_0108.
(6) 2-Polyprenyl-6-methoxyphenol <=> 2-Methoxy-6-all-trans-polyprenyl-1,4-benzoquinol. 2-Polyprenyl-6-methoxyphenol + Oxygen <=> 2-Methoxy-6-all-trans-polyprenyl-1,4-benzoquinol + H2O (R12658, EC 1.14.13.-). Catalysed by 2-octaprenyl-6-methoxyphenol hydroxylase: Mnod_1820, Mnod_5122.
(7) 2-Methoxy-6-all-trans-polyprenyl-1,4-benzoquinol <=> 5-Methoxy-2-methyl-3-(all-trans-polyprenyl)benzene-1,4-diol. S-Adenosyl-L-methionine + 2-Methoxy-6-all-trans-polyprenyl-1,4-benzoquinol <=> S-Adenosyl-L-homocysteine + 5-Methoxy-2-methyl-3-(all-trans-polyprenyl)benzene-1,4-diol (R09737, EC 2.1.1.201). Catalysed by demethylmenaquinone methyltransferase / 2-methoxy-6-polyprenyl-1,4-benzoquinol methylase: Mnod_7055.
(8) 5-Methoxy-2-methyl-3-(all-trans-polyprenyl)benzene-1,4-diol <=> 3-Demethylubiquinol. Reaction R12067. No gene is listed for this step.
(9) 3-Demethylubiquinol <=> Ubiquinol. S-Adenosyl-L-methionine + 3-Demethylubiquinol <=> S-Adenosyl-L-homocysteine + Ubiquinol (R12657, EC 2.1.1.64). Catalysed by 2-polyprenyl-6-hydroxyphenyl methylase / 3-demethylubiquinone-9 3-methyltransferase: Mnod_0108.

Reaction sequence 77
(1) UDP <=> dUDP. Reaction R02018 (Mnod_6038), as in step 7 of reaction sequence 72.
(2) dUDP <=> dUTP. Reaction R02331 (Mnod_4923), as in step 8 of reaction sequence 72.
(3) dUTP <=> dUMP. dUTP + H2O <=> dUMP + Diphosphate (R02100, EC 3.6.1.23). Catalysed by dUTP diphosphatase: Mnod_5342.
(4) dUMP <=> dTMP. dUMP + 5,10-Methylenetetrahydrofolate <=> Dihydrofolate + dTMP (R02101, EC 2.1.1.45). Catalysed by thymidylate synthase: Mnod_0699.
(5) dTMP <=> dTDP. ATP + dTMP <=> ADP + dTDP (R02094, EC 2.7.4.9). Catalysed by dTMP kinase: Mnod_6923.
(6) dTDP <=> dTTP. ATP + dTDP <=> ADP + dTTP (R02093, EC 2.7.4.6). Catalysed by nucleoside-diphosphate kinase: Mnod_4923.

Reaction sequence 78 (genes listed for only part of it)
(1) Sulfur-carrier protein <=> Adenylyl-[sulfur-carrier protein]. Reaction R07459. No gene is listed for this step.
(2) Adenylyl-[sulfur-carrier protein] <=> Thiocarboxy-[sulfur-carrier protein]. Reaction R07461. No gene is listed for this step.
(3) New starting compound: Glycine <=> Iminoglycine. Glycine + Oxygen <=> Iminoglycine + Hydrogen peroxide (R07463, EC 1.4.3.19). Catalysed by glycine oxidase: Mnod_7518.
(4) 1-Deoxy-D-xylulose 5-phosphate + Iminoglycine + Thiocarboxy-[sulfur-carrier protein] <=> 2-[(2R,5Z)-2-Carboxy-4-methylthiazol-5(2H)-ylidene]ethyl phosphate. 1-Deoxy-D-xylulose 5-phosphate + Iminoglycine + Thiocarboxy-[sulfur-carrier protein] <=> 2-[(2R,5Z)-2-Carboxy-4-methylthiazol-5(2H)-ylidene]ethyl phosphate + Sulfur-carrier protein + 2 H2O (R10247, EC 2.8.1.10). Catalysed by thiazole synthase: Mnod_7516.
(5) 2-[(2R,5Z)-2-Carboxy-4-methylthiazol-5(2H)-ylidene]ethyl phosphate <=> 2-(2-Carboxy-4-methylthiazol-5-yl)ethyl phosphate. Reaction R09977. No gene is listed for this step.
(6) New starting compound: Aminoimidazole ribotide <=> 4-Amino-2-methyl-5-(phosphooxymethyl)pyrimidine. Aminoimidazole ribotide + S-Adenosyl-L-methionine <=> 4-Amino-2-methyl-5-(phosphooxymethyl)pyrimidine + 5'-Deoxyadenosine + L-Methionine + Formate + CO (R03472, EC 4.1.99.17). Catalysed by phosphomethylpyrimidine synthase: Mnod_4530.
(7) 4-Amino-2-methyl-5-(phosphooxymethyl)pyrimidine <=> 4-Amino-5-hydroxymethyl-2-methylpyrimidine diphosphate. ATP + 4-Amino-2-methyl-5-(phosphooxymethyl)pyrimidine <=> ADP + 4-Amino-5-hydroxymethyl-2-methylpyrimidine diphosphate (R04509, EC 2.7.4.7). Catalysed by hydroxymethylpyrimidine/phosphomethylpyrimidine kinase: Mnod_4968.
(8) 4-Amino-5-hydroxymethyl-2-methylpyrimidine diphosphate + 2-(2-Carboxy-4-methylthiazol-5-yl)ethyl phosphate <=> Thiamin monophosphate. 4-Amino-5-hydroxymethyl-2-methylpyrimidine diphosphate + 2-(2-Carboxy-4-methylthiazol-5-yl)ethyl phosphate <=> Thiamin monophosphate + Diphosphate + CO2 (R10712, EC 2.5.1.3). Catalysed by thiamine-phosphate pyrophosphorylase: Mnod_4969, Mnod_7282, Mnod_7515.
(9) Thiamin monophosphate <=> Thiamin diphosphate. ATP + Thiamin monophosphate <=> ADP + Thiamin diphosphate (R00617, EC 2.7.4.16). Catalysed by thiamine-monophosphate kinase: Mnod_7541.

Reaction sequence 79 (genes listed for only part of it)
(1) D-Erythrose 4-phosphate <=> 4-Phospho-D-erythronate. Reaction R01825. No gene is listed for this step.
(2) 4-Phospho-D-erythronate <=> 2-Oxo-3-hydroxy-4-phosphobutanoate. Reaction R04210. No gene is listed for this step.
(3) 2-Oxo-3-hydroxy-4-phosphobutanoate <=> O-Phospho-4-hydroxy-L-threonine. O-Phospho-4-hydroxy-L-threonine + 2-Oxoglutarate <=> 2-Oxo-3-hydroxy-4-phosphobutanoate + L-Glutamate (R05085, EC 2.6.1.52). Catalysed by phosphoserine aminotransferase: Mnod_6799, Mnod_6961.
(4) O-Phospho-4-hydroxy-L-threonine <=> 2-Amino-3-oxo-4-phosphonooxybutyrate. O-Phospho-4-hydroxy-L-threonine + NAD+ <=> 2-Amino-3-oxo-4-phosphonooxybutyrate + NADH + H+ (R05681, EC 1.1.1.262). Catalysed by 4-hydroxythreonine-4-phosphate dehydrogenase: Mnod_5839, Mnod_8656.
(5) 2-Amino-3-oxo-4-phosphonooxybutyrate <=> 3-Amino-2-oxopropyl phosphate. 2-Amino-3-oxo-4-phosphonooxybutyrate <=> 3-Amino-2-oxopropyl phosphate + CO2 (R07406, EC 1.1.1.262). Catalysed by 4-hydroxythreonine-4-phosphate dehydrogenase: Mnod_5839, Mnod_8656.
(6) 3-Amino-2-oxopropyl phosphate <=> Pyridoxine phosphate. 3-Amino-2-oxopropyl phosphate + 1-Deoxy-D-xylulose 5-phosphate <=> Pyridoxine phosphate + Orthophosphate + 2 H2O (R05838, EC 2.6.99.2). Catalysed by pyridoxine 5-phosphate synthase: Mnod_7366.
(7) Pyridoxine phosphate <=> Pyridoxal phosphate. Pyridoxine phosphate + Oxygen <=> Hydrogen peroxide + Pyridoxal phosphate (R00278, EC 1.4.3.5). Catalysed by pyridoxamine 5'-phosphate oxidase: Mnod_1068.

Reaction sequence 80 (genes listed for only part of it)
(1) D-Glucose 1-phosphate <=> ADP-glucose. Reaction R00948. No gene is listed for this step.
(2) ADP-glucose <=> Amylose. Reaction R02421 (Mnod_5269), as in step 4 of reaction sequence 42.
(3) Amylose <=> Starch. Reaction R02110 (Mnod_7545), as in step 5 of reaction sequence 42.
(4) Starch <=> Maltodextrin. Starch + n H2O <=> (n+1) Maltodextrin (R11261, EC 3.2.1.68). Catalysed by isoamylase: Mnod_1850, Mnod_7550.
(5) Maltodextrin <=> 1-alpha-D-[(1->4)-alpha-D-Glucosyl](n-1)-alpha-D-glucopyranoside (R01824, EC 5.4.99.15). Catalysed by (1->4)-alpha-D-glucan 1-alpha-D-glucosylmutase: Mnod_7548.
(6) 1-alpha-D-[(1->4)-alpha-D-Glucosyl](n-1)-alpha-D-glucopyranoside <=> alpha,alpha-Trehalose. 1-alpha-D-[(1->4)-alpha-D-Glucosyl](n-1)-alpha-D-glucopyranoside + H2O <=> alpha,alpha-Trehalose + Maltodextrin (R11256, EC 3.2.1.141). Catalysed by maltooligosyltrehalose trehalohydrolase: Mnod_7549.

Reaction sequence 81 (genes listed for only part of it)
(1) Uracil <=> 5,6-Dihydrouracil. Reaction R00978 or R00977. No gene is listed for this step.
(2) 5,6-Dihydrouracil <=> 3-Ureidopropionate. 5,6-Dihydrouracil + H2O <=> 3-Ureidopropionate (R02269, EC 3.5.2.2). Catalysed by dihydropyrimidinase: Mnod_7926, Mnod_7944.
(3) 3-Ureidopropionate <=> beta-Alanine. 3-Ureidopropionate + H2O <=> beta-Alanine + CO2 + Ammonia (R00905, EC 3.5.1.6). Catalysed by beta-ureidopropionase / N-carbamoyl-L-amino-acid hydrolase: Mnod_3711, Mnod_6086, Mnod_7813.
(4) New starting compound: Thymine <=> (R)-5,6-Dihydrothymine. Reaction R01415 or R11026. No gene is listed for this step.
(5) (R)-5,6-Dihydrothymine <=> (R)-3-Ureidoisobutyrate. (R)-5,6-Dihydrothymine + H2O <=> (R)-3-Ureidoisobutyrate (R03055, EC 3.5.2.2). Catalysed by dihydropyrimidinase: Mnod_7926, Mnod_7944.
(6) (R)-3-Ureidoisobutyrate <=> (R)-3-Amino-2-methylpropanoate. (R)-3-Ureidoisobutyrate + H2O <=> (R)-3-Amino-2-methylpropanoate + CO2 + Ammonia (R04666, EC 3.5.1.6). Catalysed by beta-ureidopropionase / N-carbamoyl-L-amino-acid hydrolase: Mnod_3711, Mnod_6086, Mnod_7813.

Reaction sequence 82 (genes listed for only part of it)
(1) D-Glucuronate <=> D-Fructuronate. Reaction R01482. No gene is listed for this step.
(2) D-Fructuronate <=> D-Mannonate. D-Mannonate + NAD+ <=> D-Fructuronate + NADH + H+ (R02454, EC 1.1.1.57). Catalysed by fructuronate reductase: Mnod_0976.
(3) D-Mannonate <=> 2-Dehydro-3-deoxy-D-gluconate. D-Mannonate <=> 2-Dehydro-3-deoxy-D-gluconate + H2O (R05606, EC 4.2.1.8). Catalysed by mannonate dehydratase: Mnod_0977.
(4) 2-Dehydro-3-deoxy-D-gluconate <=> 2-Dehydro-3-deoxy-6-phospho-D-gluconate. ATP + 2-Dehydro-3-deoxy-D-gluconate <=> ADP + 2-Dehydro-3-deoxy-6-phospho-D-gluconate (R01541, EC 2.7.1.45). Catalysed by 2-dehydro-3-deoxygluconokinase: Mnod_4546.
(5) 2-Dehydro-3-deoxy-6-phospho-D-gluconate <=> Pyruvate + D-Glyceraldehyde 3-phosphate. 2-Dehydro-3-deoxy-6-phospho-D-gluconate <=> D-Glyceraldehyde 3-phosphate + Pyruvate (R05605, EC 4.1.2.14). Catalysed by 2-dehydro-3-deoxyphosphogluconate aldolase / (4S)-4-hydroxy-2-oxoglutarate aldolase: Mnod_4545.

Reaction sequence 83 (genes listed for only part of it)
(1) L-Tyrosine <=> 3-(4-Hydroxyphenyl)pyruvate. L-Tyrosine + 2-Oxoglutarate <=> 3-(4-Hydroxyphenyl)pyruvate + L-Glutamate (R00734, EC 2.6.1.1, 2.6.1.9). Catalysed by aspartate aminotransferase: Mnod_0890, Mnod_1959, Mnod_8484; histidinol-phosphate aminotransferase: Mnod_5817.
(2) 3-(4-Hydroxyphenyl)pyruvate <=> Homogentisate. Reaction R02521. No gene is listed for this step.
(3) Homogentisate <=> 4-Maleylacetoacetate. Homogentisate + Oxygen <=> 4-Maleylacetoacetate (R02519, EC 1.13.11.5). Catalysed by homogentisate 1,2-dioxygenase: Mnod_1193.
(4) 4-Maleylacetoacetate <=> 4-Fumarylacetoacetate (R03181, EC 5.2.1.2). Catalysed by maleylacetoacetate isomerase: Mnod_1191.
(5) 4-Fumarylacetoacetate <=> Acetoacetate + Fumarate. Acetoacetate + Fumarate <=> 4-Fumarylacetoacetate + H2O (R01364, EC 3.7.1.2). Catalysed by fumarylacetoacetase: Mnod_1192; fumarylacetoacetate (FAA) hydrolase: Mnod_2854.

Reaction sequence 84 (genes listed for only part of it)
(1) Xanthine <=> Urate. Reaction R02103 (Mnod_2924, Mnod_8337, Mnod_2923, Mnod_8336, Mnod_2922, Mnod_8335), as in step 7 of reaction sequence 21.
(2) Urate <=> 5-Hydroxyisourate. Urate + Oxygen + H2O <=> 5-Hydroxyisourate + Hydrogen peroxide (R02106, EC 1.7.3.3). Catalysed by urate oxidase: Mnod_5813.
(3) 5-Hydroxyisourate <=> 5-Hydroxy-2-oxo-4-ureido-2,5-dihydro-1H-imidazole-5-carboxylate. Reaction R06601. No gene is listed for this step.
(4) 5-Hydroxy-2-oxo-4-ureido-2,5-dihydro-1H-imidazole-5-carboxylate <=> (S)-Allantoin. 5-Hydroxy-2-oxo-4-ureido-2,5-dihydro-1H-imidazole-5-carboxylate <=> (S)-Allantoin + CO2 (R06604, EC 4.1.1.97). Catalysed by 2-oxo-4-hydroxy-4-carboxy-5-ureidoimidazoline decarboxylase: Mnod_5814.
(5) (S)-Allantoin <=> Allantoate. (S)-Allantoin + H2O <=> Allantoate (R02425, EC 3.5.2.5). Catalysed by allantoinase: Mnod_5365.
(6) Allantoate <=> Urea. Reaction R02422. No gene is listed for this step.

Reaction sequence 85 (genes listed for only part of it)
(1) L-Serine <=> O-Phospho-L-serine. Reaction R12344. No gene is listed for this step.
(2) O-Phospho-L-serine <=> N-[(2S)-2-Amino-2-carboxyethyl]-L-glutamate. O-Phospho-L-serine + L-Glutamate <=> N-[(2S)-2-Amino-2-carboxyethyl]-L-glutamate + Orthophosphate (R11705, EC 2.5.1.140). Catalysed by N-(2-amino-2-carboxyethyl)-L-glutamate synthase: Mnod_6948.
(3) N-[(2S)-2-Amino-2-carboxyethyl]-L-glutamate <=> L-2,3-Diaminopropanoate. N-[(2S)-2-Amino-2-carboxyethyl]-L-glutamate + NAD+ + H2O <=> 2-Oxoglutarate + L-2,3-Diaminopropanoate + NADH + H+ (R11655, EC 1.5.1.51). Catalysed by N-[(2S)-2-amino-2-carboxyethyl]-L-glutamate dehydrogenase: Mnod_6949.
(4) L-2,3-Diaminopropanoate + Citrate <=> 2-[(L-Alanin-3-ylcarbamoyl)methyl]-2-hydroxybutanedioate. Reaction R12308. No gene is listed for this step.
(5) 2-[(L-Alanin-3-ylcarbamoyl)methyl]-2-hydroxybutanedioate <=> 2-[(2-Aminoethylcarbamoyl)methyl]-2-hydroxybutanedioate. 2-[(L-Alanin-3-ylcarbamoyl)methyl]-2-hydroxybutanedioate <=> 2-[(2-Aminoethylcarbamoyl)methyl]-2-hydroxybutanedioate + CO2 (R12309, EC 4.1.1.117). Catalysed by 2-[(L-alanin-3-ylcarbamoyl)methyl]-2-hydroxybutanedioate decarboxylase: Mnod_6954.
(6) 2-[(2-Aminoethylcarbamoyl)methyl]-2-hydroxybutanedioate <=> 2-[(L-Alanin-3-ylcarbamoyl)methyl]-3-(2-aminoethylcarbamoyl)-2-hydroxypropanoate. Reaction R12311. No gene is listed for this step.
(7) 2-[(L-Alanin-3-ylcarbamoyl)methyl]-3-(2-aminoethylcarbamoyl)-2-hydroxypropanoate <=> Staphyloferrin B. ATP + 2-[(L-Alanin-3-ylcarbamoyl)methyl]-3-(2-aminoethylcarbamoyl)-2-hydroxypropanoate + 2-Oxoglutarate <=> AMP + Diphosphate + Staphyloferrin B (R12312, EC 6.3.2.56). Catalysed by staphyloferrin B/achromobactin synthase: Mnod_6950.

Reaction sequence 86 (genes listed for only part of it)
(1) D-Glyceraldehyde 3-phosphate <=> (5-Formylfuran-3-yl)methyl phosphate. (5-Formylfuran-3-yl)methyl phosphate + Orthophosphate + 2 H2O <=> 2 D-Glyceraldehyde 3-phosphate (R10935, EC 4.2.3.153). Catalysed by (5-formylfuran-3-yl)methyl phosphate synthase: Mnod_5319.
(2) (5-Formylfuran-3-yl)methyl phosphate <=> [5-(Aminomethyl)furan-3-yl]methyl phosphate. Reaction R11038. No gene is listed for this step.
(3) [5-(Aminomethyl)furan-3-yl]methyl phosphate <=> [5-(Aminomethyl)furan-3-yl]methyl diphosphate. [5-(Aminomethyl)furan-3-yl]methyl phosphate + ATP <=> [5-(Aminomethyl)furan-3-yl]methyl diphosphate + ADP (R11039, EC 2.7.4.31). Catalysed by 5-(aminomethyl)-3-furanmethanol phosphate kinase: Mnod_5320.
(4) New starting compound: L-Tyrosine <=> Tyramine. L-Tyrosine <=> Tyramine + CO2 (R00736, EC 4.1.1.28). Catalysed by aromatic-L-amino-acid/L-tryptophan decarboxylase: Mnod_1238.
(5) Tyramine <=> gamma-Glutamyltyramine. Reaction R10902. No gene is listed for this step.
(6) [5-(Aminomethyl)furan-3-yl]methyl diphosphate + gamma-Glutamyltyramine <=> (4-{4-[2-(gamma-L-Glutamylamino)ethyl]phenoxymethyl}furan-2-yl)methanamine. [5-(Aminomethyl)furan-3-yl]methyl diphosphate + gamma-Glutamyltyramine <=> (4-{4-[2-(gamma-L-Glutamylamino)ethyl]phenoxymethyl}furan-2-yl)methanamine + Diphosphate (R11040, EC 2.5.1.131). Catalysed by (4-(4-[2-(gamma-L-glutamylamino)ethyl]phenoxymethyl)furan-2-yl)methanamine synthase: Mnod_6009.

Reaction sequence 87 (genes listed for only part of it)
(1) L-Glutamate <=> 4-Aminobutanoate. Reaction R00261. No gene is listed for this step.
(2) 4-Aminobutanoate <=> Succinate semialdehyde. 4-Aminobutanoate + Pyruvate <=> Succinate semialdehyde + L-Alanine (R10178, EC 2.6.1.96). Catalysed by 4-aminobutyrate---pyruvate transaminase: Mnod_5513.
(3) Succinate semialdehyde <=> Succinate. Succinate semialdehyde + NAD+ + H2O <=> Succinate + NADH + H+ (R00713, EC 1.2.1.16). Catalysed by succinate-semialdehyde dehydrogenase / glutarate-semialdehyde dehydrogenase: Mnod_0746, Mnod_3732, Mnod_3956, Mnod_3971, Mnod_4681, Mnod_8306. Alternatively: Succinate semialdehyde + NADP+ + H2O <=> Succinate + NADPH + H+ (R00714, EC 1.2.1.16, 1.2.1.79). Catalysed by succinate-semialdehyde dehydrogenase / glutarate-semialdehyde dehydrogenase: Mnod_0746, Mnod_3732, Mnod_3956, Mnod_3971, Mnod_4681, Mnod_8306.

Reaction sequence 88 (genes listed for only part of it)
(1) L-Methionine <=> S-Adenosyl-L-methionine. Orthophosphate + Diphosphate + S-Adenosyl-L-methionine <=> ATP + L-Methionine + H2O (R00177, EC 2.5.1.6). Catalysed by S-adenosylmethionine synthetase: Mnod_5908.
(2) S-Adenosyl-L-methionine <=> S-Adenosyl-L-homocysteine. S-Adenosyl-L-methionine + DNA cytosine <=> S-Adenosyl-L-homocysteine + 5-Methylcytosine in DNA (R04858, EC 2.1.1.37). Catalysed by DNA (cytosine-5)-methyltransferase 1: Mnod_3594, Mnod_3920, Mnod_4984, Mnod_6992, Mnod_7048.
(3) S-Adenosyl-L-homocysteine <=> L-Homocysteine. S-Adenosyl-L-homocysteine + H2O <=> Adenosine + L-Homocysteine (R00192, EC 3.13.2.1). Catalysed by adenosylhomocysteinase: Mnod_1604.
(4) L-Serine + L-Homocysteine <=> L-Cystathionine. Reaction R01290. No gene is listed for this step.

Reaction sequence 89
(1) D-Ribulose 5-phosphate <=> D-Arabinose 5-phosphate. D-Arabinose 5-phosphate <=> D-Ribulose 5-phosphate (R01530, EC 5.3.1.13). Catalysed by arabinose-5-phosphate isomerase: Mnod_1252.

The pathway described above: Metabolic pathways - Methylobacterium nodulans
KEGG pathway mno01100
